Valine, leucine, and isoleucine metabolism in an organism or community that the file does not name
Subsystem of R_bromii (behzadk/ParaGEM), a genome-scale metabolic model of an organism or community that the file does not name. It holds 15 reactions and 11 genes.
The model file names no subsystems; reactions are grouped by the subsystem or pathway that their identifiers have in BiGG, VMH, KEGG or MetaCyc, so a group may be only a fragment of its pathway.

1. Acetolactate synthase (ACLS), EC 2.2.1.6
   H+ + 2 Pyruvate → (S)-2-Acetolactate + CO2  (cytosol)
   Genes: ATCC27255_00838 or ATCC27255_01101 or (ATCC27255_00838 and ATCC27255_01100) or (ATCC27255_01100 and ATCC27255_01101)

2. Ketol-acid reductoisomerase (2,3-dihydroxy-3-methylbutanoate) (KARA1), EC 1.1.1.86
   (R)-2,3-Dihydroxy-3-methylbutanoate + Nicotinamide adenine dinucleotide phosphate ⇌ (S)-2-Acetolactate + H+ + Nicotinamide adenine dinucleotide phosphate - reduced  (cytosol)
   Genes: ATCC27255_01099

3. Dihydroxy-acid dehydratase (2,3-dihydroxy-3-methylbutanoate) (DHAD1), EC 4.2.1.9
   (R)-2,3-Dihydroxy-3-methylbutanoate → 3-Methyl-2-oxobutanoate + H2O  (cytosol)
   Genes: ATCC27255_01021

4. 2-isopropylmalate synthase (IPPS), EC 2.3.3.13
   3-Methyl-2-oxobutanoate + Acetyl-CoA + H2O → 3-Carboxy-3-hydroxy-4-methylpentanoate + Coenzyme A + H+  (cytosol)
   Genes: ATCC27255_01276

5. 2-isopropylmalate hydratase (IPPMIb), EC 4.2.1.33
   2-Isopropylmaleate + H2O ⇌ 3-Carboxy-3-hydroxy-4-methylpentanoate  (cytosol)
   Genes: ATCC27255_00682 and ATCC27255_00683

6. Valine transaminase (VALTA), EC 2.6.1.6
   2-Oxoglutarate + L-Valine ⇌ 3-Methyl-2-oxobutanoate + L-Glutamate  (cytosol)
   Genes: ATCC27255_00287

7. Isoleucine transaminase (ILETA), EC 2.6.1.42
   2-Oxoglutarate + L-Isoleucine ⇌ (S)-3-Methyl-2-oxopentanoate + L-Glutamate  (cytosol)
   Genes: ATCC27255_00287

8. Leucine transaminase (LEUTA), EC 2.6.1.67
   2-Oxoglutarate + L-Leucine ⇌ 4-Methyl-2-oxopentanoate + L-Glutamate  (cytosol)
   Genes: ATCC27255_00287

9. 3-isopropylmalate dehydrogenase (IPMD), EC 1.1.1.85
   3-Carboxy-2-hydroxy-4-methylpentanoate + Nicotinamide adenine dinucleotide → 3-Carboxy-4-methyl-2-oxopentanoate + H+ + Nicotinamide adenine dinucleotide - reduced  (cytosol)
   Genes: ATCC27255_00654

10. 2-Oxo-4-methyl-3-carboxypentanoate decarboxylation (OMCDC), EC 1.1.1.85
   3-Carboxy-4-methyl-2-oxopentanoate + H+ → 4-Methyl-2-oxopentanoate + CO2  (cytosol)
   Genes: none (spontaneous)

11. 3-isopropylmalate dehydratase (IPPMIa), EC 4.2.1.33
   3-Carboxy-2-hydroxy-4-methylpentanoate ⇌ 2-Isopropylmaleate + H2O  (cytosol)
   Genes: ATCC27255_00682 and ATCC27255_00683

12. L-threonine deaminase (THRD_L), EC 4.3.1.19
   L-Threonine → 2-Oxobutanoate + Ammonium  (cytosol)
   Genes: ATCC27255_00382

13. 2-aceto-2-hydroxybutanoate synthase (ACHBS), EC 2.2.1.6
   2-Oxobutanoate + H+ + Pyruvate → (S)-2-Aceto-2-hydroxybutanoate + CO2  (cytosol)
   Genes: (ATCC27255_00838 and ATCC27255_01100) or (ATCC27255_01100 and ATCC27255_01101)

14. Ketol-acid reductoisomerase (2-Acetolactate) (KARA2), EC 1.1.1.86
   (S)-2-Aceto-2-hydroxybutanoate + H+ + Nicotinamide adenine dinucleotide phosphate - reduced ⇌ (R)-2,3-Dihydroxy-3-methylpentanoate + Nicotinamide adenine dinucleotide phosphate  (cytosol)
   Genes: ATCC27255_01099

15. Dihydroxy-acid dehydratase (2,3-dihydroxy-3-methylpentanoate) (DHAD2), EC 4.2.1.9
   (R)-2,3-Dihydroxy-3-methylpentanoate → (S)-3-Methyl-2-oxopentanoate + H2O  (cytosol)
   Genes: ATCC27255_01021

Genes: ATCC27255_00838, ATCC27255_01100, ATCC27255_01101, ATCC27255_01021, ATCC27255_00287, ATCC27255_00654, ATCC27255_00682, ATCC27255_00683, ATCC27255_01276, ATCC27255_01099, ATCC27255_00382